One subsystem of AGORA2 Pseudomonas aeruginosa PABL056, a genome-scale metabolic model of Pseudomonas aeruginosa PABL056, version 2.01: 54 reactions and 101 genes.
Reactions are grouped by the subsystem they have in other AGORA2 strains.

1. (S)-2-methylbutanoyl-CoA:enzyme N6-(dihydrolipoyl)lysine S-(2-methylbutanoyl)transferase, EC 2.3.1.168
   2-methylbutanoyl-CoA(4-) + dihydrolipoamide ⇌ S-(2-Methylbutanoyl)-dihydrolipoamide + CoA  (cytoplasm)
   Genes: B476_RS0100800
   MetaNetX MNXR80058

2. 3-methylbutanoyl-CoA:enzyme N6-(dihydrolipoyl)lysine, EC 2.3.1.168
   dihydrolipoamide + Isovaleryl-CoA ⇌ S-(2-Methylbutanoyl)-dihydrolipoamide + CoA  (cytoplasm)
   Genes: B476_RS0100800
   MetaNetX MNXR80105

3. LPAMMBT2, EC 1.2.4.4
   2-Methyl-1-hydroxybutyl-TPP + lipoamide ⇌ S-(2-Methylbutanoyl)-dihydrolipoamide + Thiamine diphosphate  (cytoplasm)
   Genes: (B476_RS0116530 or B476_RS0117210) and (B476_RS0116525 or B476_RS0117205)
   MetaNetX MNXR80309

4. Branched-chain alpha-keto acid dehydrogenase, E1 component, beta subunit (EC 1.2.4.4)
   3-methyl-2-oxobutanoate + H+ + Thiamine diphosphate → 2-Methyl-1-hydroxypropyl-TPP + CO2  (cytoplasm)
   Genes: (B476_RS0116525 or B476_RS0117205) and (B476_RS0117210 or B476_RS0116530)
   MetaNetX MNXR75110

5. LPAMMPT, EC 1.2.4.4
   2-Methyl-1-hydroxypropyl-TPP + lipoamide ⇌ S-(2-Methylpropanoyl)-dihydrolipoamide + Thiamine diphosphate  (cytoplasm)
   Genes: (B476_RS0117205 or B476_RS0116525) and (B476_RS0117210 or B476_RS0116530)
   MetaNetX MNXR80306

6. 2-methylpropanoyl-coa[c]:enzyme N6-(dihydrolipoyl)lysine, EC 2.3.1.168
   dihydrolipoamide + isobutyryl-CoA(4-) ⇌ S-(2-Methylpropanoyl)-dihydrolipoamide + CoA  (cytoplasm)
   Genes: B476_RS0100800
   MetaNetX MNXR79575

7. 3 methyl 2 oxopentanoate decarboxylase, EC 1.2.4.4
   3-methyl-2-oxopentanoate + H+ + Thiamine diphosphate → 2-Methyl-1-hydroxybutyl-TPP + CO2  (cytoplasm)
   Genes: (B476_RS0116530 or B476_RS0117210) and (B476_RS0116525 or B476_RS0117205)
   MetaNetX MNXR80308

8. 4-methyl-2-oxopentanoate decarboxylase, EC 1.2.4.4
   4-methyl-2-oxopentanoate + H+ + Thiamine diphosphate → 3-Methyl-1-hydroxybutyl-TPP + CO2  (cytoplasm)
   Genes: (B476_RS0117210 or B476_RS0116530) and (B476_RS0117205 or B476_RS0116525)
   MetaNetX MNXR75112

9. LPAMMBT, EC 1.2.4.4
   3-Methyl-1-hydroxybutyl-TPP + lipoamide ⇌ S-(3-Methylbutanoyl)-dihydrolipoamide + Thiamine diphosphate  (cytoplasm)
   Genes: (B476_RS0117205 or B476_RS0116525) and (B476_RS0117210 or B476_RS0116530)
   MetaNetX MNXR80307

10. (S)-2-Aceto-2-hydroxybutanoate pyruvate-lyase (carboxylating), EC 2.2.1.6
   2-Oxobutanoate + Hydroxy ethyl Thiamin diphosphate ⇌ (S)-2-Aceto-2-hydroxybutanoate + Thiamine diphosphate  (cytoplasm)
   Genes: 1214916.3.3576_6.peg or 1214916.3.3577_7.peg
   MetaNetX MNXR79679

11. (S)-2-Aceto-2-hydroxybutanoate isomerase, EC 1.1.1.86, 5.4.99.3
   (S)-2-Aceto-2-hydroxybutanoate ⇌ (R)-3-Hydroxy-3-methyl-2-oxopentanoate  (cytoplasm)
   Genes: B476_RS0118655 or WP_003095066.1 or WP_003095066.1 or B476_RS0118655
   MetaNetX MNXR76597

12. (R)-2,3-Dihydroxy-3-methylpentanoate:NADP+ oxidoreductase, EC 1.1.1.86
   (R)-2,3-Dihydroxy-3-methylpentanoate + NADP+ ⇌ (R)-3-Hydroxy-3-methyl-2-oxopentanoate + H+ + NADPH  (cytoplasm)
   Genes: B476_RS0118655 or WP_003095066.1 or WP_003095066.1 or B476_RS0118655
   MetaNetX MNXR83171

13. ketol-acid reductoisomerase (2-Acetolactate), EC 1.1.1.86
   (S)-2-Aceto-2-hydroxybutanoate + H+ + NADPH ⇌ (R)-2,3-Dihydroxy-3-methylpentanoate + NADP+  (cytoplasm)
   Genes: 1214916.3.3578.peg

14. Dihydroxy-acid dehydratase (2,3-dihydroxy-3-methylpentanoate), EC 4.2.1.9
   (R)-2,3-Dihydroxy-3-methylpentanoate → 3-methyl-2-oxopentanoate + H2O  (cytoplasm)
   Genes: 1214916.3.4647.peg
   MetaNetX MNXR79704

15. Isoleucine Transaminase, EC 2.6.1.42
   2-Oxoglutarate + L-isoleucine ⇌ 3-methyl-2-oxopentanoate + L-glutamate  (cytoplasm)
   Genes: 1214916.3.4433_18.peg
   Rhea 24804; KEGG R02199; MetaNetX MNXR96228

16. Leucine Transaminase, EC 2.6.1.42, 2.6.1.6, 2.6.1.67
   2-Oxoglutarate + L-leucine ⇌ 4-methyl-2-oxopentanoate + L-glutamate  (cytoplasm)
   Genes: 1214916.3.4433_18.peg
   Rhea 18324; KEGG R01090; MetaNetX MNXR96229

17. 2-oxoisovalerate dehydrogenase (acylating; 4-methyl-2-oxopentaoate), EC 1.2.1.25
   4-methyl-2-oxopentanoate + CoA + NAD+ ⇌ CO2 + Isovaleryl-CoA + NADH  (cytoplasm)
   MetaNetX MNXR3955

18. 3-Methylbutanoyl-CoA:(acceptor) 2,3-oxidoreductase, EC 1.3.8.4
   FAD + Isovaleryl-CoA ⇌ 3-methylbut-2-enoyl-CoA(4-) + FADH2  (cytoplasm)
   Genes: WP_003088600.1 or WP_019484571.1 or B476_RS0106245 or B476_RS0116505
   MetaNetX MNXR81484

19. Methylcrotonyl-CoA carboxylase, EC 6.4.1.4
   3-methylbut-2-enoyl-CoA(4-) + ATP + Bicarbonate ⇌ trans-3-methylglutaconyl-CoA(5-) + ADP + H+ + phosphate  (cytoplasm)
   Genes: B476_RS0106250 and unknown gene
   MetaNetX MNXR3438

20. (S)-3-Hydroxy-3-methylglutaryl-CoA hydro-lyase, EC 4.2.1.18
   Hydroxymethylglutaryl-CoA ⇌ trans-3-methylglutaconyl-CoA(5-) + H2O  (cytoplasm)
   Genes: B476_RS0106255 or B476_RS0106255
   MetaNetX MNXR3519

21. Valine Transaminase, EC 2.6.1.42, 2.6.1.6
   2-Oxoglutarate + L-valine ⇌ 3-methyl-2-oxobutanoate + L-glutamate  (cytoplasm)
   Genes: 1214916.3.4433_18.peg
   KEGG R01214; MetaNetX MNXR96230

22. 3-methyl-2-oxobutanoate synthase, EC 2.3.3.13, 4.1.3.12
   3-Carboxy-3-hydroxy-4-methylpentanoate + CoA + H+ ⇌ 3-methyl-2-oxobutanoate + Acetyl-CoA + H2O  (cytoplasm)
   Genes: 1214916.3.4568.peg or 1214916.3.5188.peg
   MetaNetX MNXR3135

23. 2-oxoisovalerate dehydrogenase (acylating; 3-methyl-2-oxobutanoate), EC 1.2.1.25
   3-methyl-2-oxobutanoate + CoA + NAD+ → CO2 + isobutyryl-CoA(4-) + NADH  (cytoplasm)

24. acyl-CoA dehydrogenase (Isobutiryl-CoA), EC 1.3.8.1
   2 isobutyryl-CoA(4-) + O2 → 2 2-Methylprop-2-enoyl-CoA + 2 H2O  (cytoplasm)
   Genes: B476_RS0100725 or B476_RS0106855 or B476_RS0122630 or WP_003109891.1 or B476_RS0116045
   MetaNetX MNXR428

25. 2-Methylpropanoyl-coa[c]:(acceptor) 2,3-oxidoreductase, EC 1.3.8.1, 1.3.8.7, 1.3.99.12
   FAD + isobutyryl-CoA(4-) ⇌ 2-Methylprop-2-enoyl-CoA + FADH2  (cytoplasm)
   Genes: B476_RS0129980 or B476_RS0123895 or B476_RS0122950 or B476_RS0128335 or B476_RS0135890 or B476_RS0122955 or B476_RS0128345
   MetaNetX MNXR81485

26. Valine-pyruvate aminotransferase, reversible, EC 2.6.1.66
   Pyruvate + L-valine ⇌ 3-methyl-2-oxobutanoate + L-alanine  (cytoplasm)
   Genes: 1214916.3.3548.peg
   MetaNetX MNXR5342

27. pyruvatethiamin diphosphate acetaldehydetransferase, EC 2.2.1.6
   H+ + Pyruvate + Thiamine diphosphate → CO2 + Hydroxy ethyl Thiamin diphosphate  (cytoplasm)
   Genes: ((WP_003095069.1 or B476_RS0118650) and B476_RS0118645) or WP_019485818.1 or B476_RS0123055 or WP_009313290.1
   MetaNetX MNXR73600

28. 2-Acetolactate pyruvate-lyase (carboxylating), EC 2.2.1.6
   (S)-2-Acetolactate + Thiamine diphosphate ⇌ Hydroxy ethyl Thiamin diphosphate + Pyruvate  (cytoplasm)
   Genes: 1214916.3.3576_6.peg or 1214916.3.3577_7.peg
   MetaNetX MNXR70454

29. acetolactate synthase, EC 2.2.1.6
   H+ + 2 Pyruvate → (S)-2-Acetolactate + CO2  (cytoplasm)
   Genes: WP_009313290.1
   MetaNetX MNXR68259

30. (S)-2-Acetolactate isomerase, EC 5.4.99.3, 1.1.1.86
   (S)-2-Acetolactate ⇌ 2-Oxo-3-hydroxyisovalerate  (cytoplasm)
   Genes: 1214916.3.3578.peg
   MetaNetX MNXR74397

31. ketol-acid reductoisomerase (2,3-dihydroxy-3-methylbutanoate), EC 1.1.1.86
   (R)-2,3-Dihydroxy-3-methylbutanoate + NADP+ ⇌ 2-Oxo-3-hydroxyisovalerate + H+ + NADPH  (cytoplasm)
   Genes: 1214916.3.3578.peg
   MetaNetX MNXR74267

32. ketol-acid reductoisomerase (2,3-dihydroxy-3-methylbutanoate), EC 1.1.1.86
   (R)-2,3-Dihydroxy-3-methylbutanoate + NADP+ ⇌ (S)-2-Acetolactate + H+ + NADPH  (cytoplasm)
   Genes: 1214916.3.3578.peg
   MetaNetX MNXR69294

33. Lipoamide synthase, EC 1.2.4.1
   S-Acetyldihydrolipoamide + Thiamine diphosphate → Hydroxy ethyl Thiamin diphosphate + lipoamide  (cytoplasm)
   Genes: B476_RS0123055 or WP_019485818.1
   MetaNetX MNXR79609

34. (S)-2-methylbutanoyl-coa[c]:acceptor 2,3-oxidoreductase, EC 1.3.8.1, 1.3.8.7, 1.3.99.12
   2-methylbutanoyl-CoA(4-) + FAD ⇌ 2-methylcrotonoyl-CoA(4-) + FADH2  (cytoplasm)
   Genes: B476_RS0129980 or B476_RS0135890 or B476_RS0123895 or B476_RS0122950 or B476_RS0128335 or B476_RS0128345 or B476_RS0122955
   MetaNetX MNXR81481

35. 3-hydroxyisobutyryl-CoA hydrolase, EC 3.1.2.4
   (S)-3-Hydroxyisobutyryl-CoA + H2O → 3-hydroxy-2-methylpropanoate + CoA + H+  (cytoplasm)
   Genes: B476_RS0129970 or B476_RS0129970
   MetaNetX MNXR32754

36. 3 hydroxyisobutyrate dehydrogenase, EC 1.1.1.31
   3-hydroxy-2-methylpropanoate + NAD+ → 2-methyl-3-oxopropanoate + H+ + NADH  (cytoplasm)
   Genes: B476_RS0129965 or WP_019485913.1 or B476_RS0124730 or WP_019485869.1 or WP_003138050.1 or B476_RS0114745 or WP_019484631.1 or WP_019485384.1 or WP_003116998.1 or B476_RS0123965 or B476_RS0132705 or B476_RS0105545 or B476_RS0117640 or B476_RS0116030 or B476_RS0124730 or B476_RS0129965 or WP_019485913.1
   MetaNetX MNXR2960

37. methylmalonate-semialdehyde dehydrogenase, EC 1.2.1.27
   2-methyl-3-oxopropanoate + CoA + NAD+ → CO2 + NADH + Propanoyl-CoA  (cytoplasm)
   Genes: B476_RS0129985 or B476_RS0132195 or B476_RS0124735
   MetaNetX MNXR3609

38. 3-hydroxyisobutyrate dehydrogenase, EC 1.1.1.31
   3-hydroxy-2-methylpropanoate + NAD+ → H+ + (S)-Methylmalonate semialdehyde + NADH  (cytoplasm)

39. (S)-Methylmalonate semialdehyde:NAD+ oxidoreductase (CoA-propanoylating), EC 1.2.1.27
   CoA + (S)-Methylmalonate semialdehyde + NAD+ → CO2 + NADH + Propanoyl-CoA  (cytoplasm)

40. (S)-2-methylbutanoyl-CoA:oxygen 2,3-oxidoreductase, EC 1.3.8.1
   2 2-methylbutanoyl-CoA(4-) + O2 → 2 2-methylcrotonoyl-CoA(4-) + 2 H2O  (cytoplasm)
   Genes: B476_RS0109560 or B476_RS0106245 or B476_RS0110765 or B476_RS0111075 or B476_RS0119530 or B476_RS0100725 or B476_RS0122630 or B476_RS0106855 or WP_003109891.1 or B476_RS0116045
   MetaNetX MNXR79601

41. (2S)-alpha-Leucine 2,3-aminomutase
   L-leucine ⇌ (3R)-beta-Leucine  (cytoplasm)
   Genes: B476_RS0130325

42. dihydroxy-acid dehydratase (2,3-dihydroxy-3-methylbutanoate), EC 4.2.1.9
   (R)-2,3-Dihydroxy-3-methylbutanoate → 3-methyl-2-oxobutanoate + H2O  (cytoplasm)
   Genes: 1214916.3.4647.peg
   MetaNetX MNXR68691

43. (2R,3S)-3-methylmalate:NAD+ oxidoreductase
   D-erythro-3-Methylmalate + NAD+ → 2-Oxobutanoate + CO2 + NADH  (cytoplasm)
   Genes: 1214916.3.3440.peg

44. 3-isopropylmalate dehydrogenase (EC 1.1.1.85)
   3-Carboxy-2-hydroxy-4-methylpentanoate + NAD+ ⇌ 3-Carboxy-4-methyl-2-oxopentanoate + H+ + NADH  (cytoplasm)
   Genes: 1214916.3.3440.peg
   MetaNetX MNXR3132

45. 2-Oxo-4-methyl-3-carboxypentanoate decarboxylation, EC 1.1.1.85
   3-Carboxy-4-methyl-2-oxopentanoate + H+ → 4-methyl-2-oxopentanoate + CO2  (cytoplasm)
   MetaNetX MNXR3962

46. 3-isopropylmalate dehydratase, EC 4.2.1.33
   3-Carboxy-2-hydroxy-4-methylpentanoate ⇌ 2-Isopropylmaleate + H2O  (cytoplasm)
   Genes: 1214916.3.4771_16.peg or 1214916.3.4772_15.peg
   MetaNetX MNXR3134

47. 2-isopropylmalate hydratase, EC 4.2.1.33
   2-Isopropylmaleate + H2O ⇌ 3-Carboxy-3-hydroxy-4-methylpentanoate  (cytoplasm)
   Genes: 1214916.3.4771_16.peg or 1214916.3.4772_15.peg
   MetaNetX MNXR3133

48. L-leucine:NAD+ oxidoreductase(deaminating) irreversible
   H2O + L-leucine + NAD+ → 4-methyl-2-oxopentanoate + H+ + NADH + Ammonium  (cytoplasm)
   Genes: WP_003091859.1 or B476_RS0127740

49. ile-L[c]:nad[c]+ oxidoreductase(deaminating) irreversible
   H2O + L-isoleucine + NAD+ → 3-methyl-2-oxopentanoate + H+ + NADH + Ammonium  (cytoplasm)
   Genes: WP_003091859.1 or B476_RS0127740

50. 2-Methylacetyl-CoA thiolase, EC 2.3.1.16
   2-methylacetoacetyl-CoA(4-) + CoA → Acetyl-CoA + Propanoyl-CoA  (cytoplasm)
   Genes: B476_RS0118905 or B476_RS0118710 or B476_RS0117635 or B476_RS0100720 or B476_RS0105550 or B476_RS0126520 or B476_RS0103140 or WP_003091203.1 or B476_RS0124685
   MetaNetX MNXR342

51. (2R,3S)-2-methylmalyl-CoA hydro-lyase (2-methylfumaryl-CoA-forming)
   L-erythro-3-Methylmalyl-CoA ⇌ H2O + H+ + Mesaconyl-CoA  (cytoplasm)
   Genes: B476_RS0117640 or WP_003093932.1 or WP_003091874.1 or WP_016562186.1 or WP_003108887.1 or B476_RS0122095 or WP_003087516.1 or WP_003087972.1 or B476_RS0111430 or WP_003104155.1 or B476_RS0123965 or WP_003119850.1 or B476_RS0102995 or B476_RS0106850 or WP_003087759.1 or WP_003086299.1 or WP_019485221.1 or B476_RS0113455 or WP_003085498.1 or B476_RS0121505 or WP_019486321.1 or WP_019484702.1

52. methylmalonate-semialdehyde dehydrogenase (malonic semialdehyde), EC 1.2.1.27
   CoA + 3-oxopropanoate + NAD+ → Acetyl-CoA + CO2 + NADH  (cytoplasm)
   Genes: B476_RS0124735 or B476_RS0132195 or B476_RS0129985 or B476_RS0116615
   MetaNetX MNXR3607

53. 3-oxoacid CoA-transferase (Succinyl-CoA: acetoacetate), EC 2.8.3.5
   Acetoacetate + Succinyl-CoA → Acetoacetyl-CoA + Succinate  (cytoplasm)

54. L-Valine carboxy-lyase
   H+ + L-valine ⇌ CO2 + Isobutylamine  (cytoplasm)
   Genes: B476_RS0100320 or WP_019484343.1 or WP_003087961.1 or WP_019485257.1

Genes: B476_RS0118655, WP_003095066.1, B476_RS0100800, B476_RS0129980, B476_RS0135890, B476_RS0123895, B476_RS0122950, B476_RS0128335, B476_RS0128345, B476_RS0122955, B476_RS0129970, B476_RS0116525, B476_RS0117205, B476_RS0117210, B476_RS0116530, 1214916.3.4568.peg, 1214916.3.5188.peg, 1214916.3.3576_6.peg, 1214916.3.3577_7.peg, WP_009313290.1, WP_003095069.1, B476_RS0118650, B476_RS0118645, WP_019485818.1, B476_RS0123055, B476_RS0109560, B476_RS0106245, B476_RS0110765, B476_RS0111075, B476_RS0119530, B476_RS0100725, B476_RS0122630, B476_RS0106855, WP_003109891.1, B476_RS0116045, WP_003088600.1, WP_019484571.1, B476_RS0116505, 1214916.3.3578.peg, B476_RS0130325, 1214916.3.4647.peg, B476_RS0129965, WP_019485913.1, B476_RS0124730, WP_019485869.1, WP_003138050.1, B476_RS0114745, WP_019484631.1, WP_019485384.1, WP_003116998.1, B476_RS0123965, B476_RS0132705, B476_RS0105545, B476_RS0117640, B476_RS0116030, 1214916.3.4433_18.peg, 1214916.3.3440.peg, 1214916.3.4771_16.peg, 1214916.3.4772_15.peg, WP_003091859.1, B476_RS0127740, B476_RS0118905, B476_RS0118710, B476_RS0117635, B476_RS0100720, B476_RS0105550, B476_RS0126520, B476_RS0103140, WP_003091203.1, B476_RS0124685, B476_RS0106250, B476_RS0106255, WP_003093932.1, WP_003091874.1, WP_016562186.1, WP_003108887.1, B476_RS0122095, WP_003087516.1, WP_003087972.1, B476_RS0111430, WP_003104155.1, WP_003119850.1, B476_RS0102995, B476_RS0106850, WP_003087759.1, WP_003086299.1, WP_019485221.1, B476_RS0113455, WP_003085498.1, B476_RS0121505, WP_019486321.1, WP_019484702.1, B476_RS0129985, B476_RS0132195, B476_RS0124735, B476_RS0116615, B476_RS0100320, WP_019484343.1, WP_003087961.1, WP_019485257.1, 1214916.3.3548.peg

Subsystem: Valine, leucine, and isoleucine metabolism